A KEGG organism pathway
Organism: Kolteria novifilia (Prokaryotes > Bacteria > Planctomycetota > Kolteria)
Genes are placed on KEGG's reference pathway by orthology. The organism may not use every step.
Only part of this genome's gene assignments is listed here.

[Reaction sequence 1 (genes listed for only part of it)]
(1) Acetyl-[acyl-carrier protein] + Malonyl-[acyl-carrier protein] => Acetoacetyl-[acp]. Acetyl-[acyl-carrier protein] + Malonyl-[acyl-carrier protein] <=> Acetoacetyl-[acp] + CO2 + Acyl-carrier protein (R04355, EC 2.3.1.179). Catalysed by 3-oxoacyl-[acyl-carrier-protein] synthase II: fabF_1 (Pan216_01180), fabF_2 (Pan216_24990), fabF_3 (Pan216_42380), fabF_4 (Pan216_46650), fabF_5 (Pan216_48300), fabF_6 (Pan216_48310), fabF_7 (Pan216_50880), fabF_8 (Pan216_55600).
(2) Acetoacetyl-[acp] => (3R)-3-Hydroxybutanoyl-[acyl-carrier protein]. Reaction R04533.
(3) (3R)-3-Hydroxybutanoyl-[acyl-carrier protein] => But-2-enoyl-[acyl-carrier protein]. Reaction R04428.
(4) But-2-enoyl-[acyl-carrier protein] => Butyryl-[acp]. Butyryl-[acp] + NAD+ <=> But-2-enoyl-[acyl-carrier protein] + NADH + H+ (R04429, EC 1.3.1.9). Catalysed by enoyl-[acyl-carrier protein] reductase I: fabI_1 (Pan216_14890), fabI_2 (Pan216_56820). Alternatively: Butyryl-[acp] + NADP+ <=> But-2-enoyl-[acyl-carrier protein] + NADPH + H+ (R04430, EC 1.3.1.10). Catalysed by enoyl-[acyl-carrier protein] reductase I: fabI_1, fabI_2.
(5) Butyryl-[acp] + Malonyl-[acyl-carrier protein] => 3-Oxohexanoyl-[acp]. Butyryl-[acp] + Malonyl-[acyl-carrier protein] <=> 3-Oxohexanoyl-[acp] + CO2 + Acyl-carrier protein (R04952, EC 2.3.1.179). Catalysed by 3-oxoacyl-[acyl-carrier-protein] synthase II: fabF_1, fabF_2, fabF_3, fabF_4, fabF_5, fabF_6, fabF_7, fabF_8.
(6) 3-Oxohexanoyl-[acp] => (3R)-3-Hydroxyhexanoyl-[acyl-carrier protein]. Reaction R04953.
(7) (3R)-3-Hydroxyhexanoyl-[acyl-carrier protein] => trans-Hex-2-enoyl-[acp]. Reaction R04954.
(8) trans-Hex-2-enoyl-[acp] => Hexanoyl-[acp]. Hexanoyl-[acp] + NAD+ <=> trans-Hex-2-enoyl-[acp] + NADH + H+ (R04955, EC 1.3.1.9). Catalysed by enoyl-[acyl-carrier protein] reductase I: fabI_1, fabI_2. Alternatively: Hexanoyl-[acp] + NADP+ <=> trans-Hex-2-enoyl-[acp] + NADPH + H+ (R04956, EC 1.3.1.10). Catalysed by enoyl-[acyl-carrier protein] reductase I: fabI_1, fabI_2.
(9) Hexanoyl-[acp] + Malonyl-[acyl-carrier protein] => 3-Oxooctanoyl-[acp]. Hexanoyl-[acp] + Malonyl-[acyl-carrier protein] <=> 3-Oxooctanoyl-[acp] + CO2 + Acyl-carrier protein (R04957, EC 2.3.1.179). Catalysed by 3-oxoacyl-[acyl-carrier-protein] synthase II: fabF_1, fabF_2, fabF_3, fabF_4, fabF_5, fabF_6, fabF_7, fabF_8.
(10) 3-Oxooctanoyl-[acp] => (3R)-3-Hydroxyoctanoyl-[acyl-carrier protein]. Reaction R04536.
(11) (3R)-3-Hydroxyoctanoyl-[acyl-carrier protein] => trans-Oct-2-enoyl-[acp]. Reaction R04537.
(12) trans-Oct-2-enoyl-[acp] => Octanoyl-[acp]. Octanoyl-[acp] + NAD+ <=> trans-Oct-2-enoyl-[acp] + NADH + H+ (R04958, EC 1.3.1.9). Catalysed by enoyl-[acyl-carrier protein] reductase I: fabI_1, fabI_2. Alternatively: Octanoyl-[acp] + NADP+ <=> trans-Oct-2-enoyl-[acp] + NADPH + H+ (R04959, EC 1.3.1.10). Catalysed by enoyl-[acyl-carrier protein] reductase I: fabI_1, fabI_2.
(13) Octanoyl-[acp] + Malonyl-[acyl-carrier protein] => 3-Oxodecanoyl-[acp]. Octanoyl-[acp] + Malonyl-[acyl-carrier protein] <=> 3-Oxodecanoyl-[acp] + CO2 + Acyl-carrier protein (R04960, EC 2.3.1.179). Catalysed by 3-oxoacyl-[acyl-carrier-protein] synthase II: fabF_1, fabF_2, fabF_3, fabF_4, fabF_5, fabF_6, fabF_7, fabF_8.
(14) 3-Oxodecanoyl-[acp] => (3R)-3-Hydroxydecanoyl-[acyl-carrier protein]. Reaction R04534.
(15) (3R)-3-Hydroxydecanoyl-[acyl-carrier protein] => trans-Dec-2-enoyl-[acp]. Reaction R04535.
(16) trans-Dec-2-enoyl-[acp] => Decanoyl-[acp]. Decanoyl-[acp] + NAD+ <=> trans-Dec-2-enoyl-[acp] + NADH + H+ (R04961, EC 1.3.1.9). Catalysed by enoyl-[acyl-carrier protein] reductase I: fabI_1, fabI_2. Alternatively: Decanoyl-[acp] + NADP+ <=> trans-Dec-2-enoyl-[acp] + NADPH + H+ (R04962, EC 1.3.1.10). Catalysed by enoyl-[acyl-carrier protein] reductase I: fabI_1, fabI_2.
(17) Decanoyl-[acp] + Malonyl-[acyl-carrier protein] => 3-Oxododecanoyl-[acp]. Decanoyl-[acp] + Malonyl-[acyl-carrier protein] <=> 3-Oxododecanoyl-[acp] + CO2 + Acyl-carrier protein (R04963, EC 2.3.1.179). Catalysed by 3-oxoacyl-[acyl-carrier-protein] synthase II: fabF_1, fabF_2, fabF_3, fabF_4, fabF_5, fabF_6, fabF_7, fabF_8.
(18) 3-Oxododecanoyl-[acp] => (3R)-3-Hydroxydodecanoyl-[acyl-carrier protein]. Reaction R04964.
(19) (3R)-3-Hydroxydodecanoyl-[acyl-carrier protein] => trans-Dodec-2-enoyl-[acp]. Reaction R04965.
(20) trans-Dodec-2-enoyl-[acp] => Dodecanoyl-[acyl-carrier protein]. Dodecanoyl-[acyl-carrier protein] + NAD+ <=> trans-Dodec-2-enoyl-[acp] + NADH + H+ (R04724, EC 1.3.1.9). Catalysed by enoyl-[acyl-carrier protein] reductase I: fabI_1, fabI_2. Alternatively: Dodecanoyl-[acyl-carrier protein] + NADP+ <=> trans-Dodec-2-enoyl-[acp] + NADPH + H+ (R04725, EC 1.3.1.10). Catalysed by enoyl-[acyl-carrier protein] reductase I: fabI_1, fabI_2.
(21) Dodecanoyl-[acyl-carrier protein] + Malonyl-[acyl-carrier protein] => 3-Oxotetradecanoyl-[acp]. Dodecanoyl-[acyl-carrier protein] + Malonyl-[acyl-carrier protein] <=> 3-Oxotetradecanoyl-[acp] + CO2 + Acyl-carrier protein (R04726, EC 2.3.1.179). Catalysed by 3-oxoacyl-[acyl-carrier-protein] synthase II: fabF_1, fabF_2, fabF_3, fabF_4, fabF_5, fabF_6, fabF_7, fabF_8.
(22) 3-Oxotetradecanoyl-[acp] => (3R)-3-Hydroxytetradecanoyl-[acyl-carrier protein]. Reaction R04566.
(23) (3R)-3-Hydroxytetradecanoyl-[acyl-carrier protein] => trans-Tetradec-2-enoyl-[acp]. Reaction R04568.
(24) trans-Tetradec-2-enoyl-[acp] => Tetradecanoyl-[acp]. Tetradecanoyl-[acp] + NAD+ <=> trans-Tetradec-2-enoyl-[acp] + NADH + H+ (R04966, EC 1.3.1.9). Catalysed by enoyl-[acyl-carrier protein] reductase I: fabI_1, fabI_2. Alternatively: Tetradecanoyl-[acp] + NADP+ <=> trans-Tetradec-2-enoyl-[acp] + NADPH + H+ (R04967, EC 1.3.1.10). Catalysed by enoyl-[acyl-carrier protein] reductase I: fabI_1, fabI_2.
(25) Tetradecanoyl-[acp] + Malonyl-[acyl-carrier protein] => 3-Oxohexadecanoyl-[acp]. Tetradecanoyl-[acp] + Malonyl-[acyl-carrier protein] <=> 3-Oxohexadecanoyl-[acp] + CO2 + Acyl-carrier protein (R04968, EC 2.3.1.179). Catalysed by 3-oxoacyl-[acyl-carrier-protein] synthase II: fabF_1, fabF_2, fabF_3, fabF_4, fabF_5, fabF_6, fabF_7, fabF_8.
(26) 3-Oxohexadecanoyl-[acp] => (3R)-3-Hydroxypalmitoyl-[acyl-carrier protein]. Reaction R04543.
(27) (3R)-3-Hydroxypalmitoyl-[acyl-carrier protein] => trans-Hexadec-2-enoyl-[acp]. Reaction R04544.
(28) trans-Hexadec-2-enoyl-[acp] => Hexadecanoyl-[acp]. Hexadecanoyl-[acp] + NAD+ <=> trans-Hexadec-2-enoyl-[acp] + NADH + H+ (R04969, EC 1.3.1.9). Catalysed by enoyl-[acyl-carrier protein] reductase I: fabI_1, fabI_2. Alternatively: Hexadecanoyl-[acp] + NADP+ <=> trans-Hexadec-2-enoyl-[acp] + NADPH + H+ (R04970, EC 1.3.1.10). Catalysed by enoyl-[acyl-carrier protein] reductase I: fabI_1, fabI_2.

[Reaction sequence 2 (genes listed for only part of it)]
(1) Palmitoyl-CoA => trans-Hexadec-2-enoyl-CoA. Reaction R01279.
(2) trans-Hexadec-2-enoyl-CoA <=> (S)-3-Hydroxyhexadecanoyl-CoA. (S)-3-Hydroxyhexadecanoyl-CoA <=> trans-Hexadec-2-enoyl-CoA + H2O (R04738, EC 4.2.1.17). Catalysed by 3-hydroxyacyl-CoA dehydrogenase / enoyl-CoA hydratase / 3-hydroxybutyryl-CoA epimerase: fadJ (Pan216_35980); 3-hydroxyacyl-CoA dehydrogenase / enoyl-CoA hydratase / 3-hydroxybutyryl-CoA epimerase / enoyl-CoA isomerase: fadB (Pan216_41170).
(3) (S)-3-Hydroxyhexadecanoyl-CoA <=> 3-Oxopalmitoyl-CoA. (S)-3-Hydroxyhexadecanoyl-CoA + NAD+ <=> 3-Oxopalmitoyl-CoA + NADH + H+ (R04737, EC 1.1.1.35). Catalysed by 3-hydroxyacyl-CoA dehydrogenase / enoyl-CoA hydratase / 3-hydroxybutyryl-CoA epimerase: fadJ; 3-hydroxyacyl-CoA dehydrogenase / enoyl-CoA hydratase / 3-hydroxybutyryl-CoA epimerase / enoyl-CoA isomerase: fadB.
(4) 3-Oxopalmitoyl-CoA <=> Tetradecanoyl-CoA + Acetyl-CoA. Tetradecanoyl-CoA + Acetyl-CoA <=> CoA + 3-Oxopalmitoyl-CoA (R03991, EC 2.3.1.16). Catalysed by acetyl-CoA acyltransferase: fadA (Pan216_41160).
(5) Tetradecanoyl-CoA => trans-Tetradec-2-enoyl-CoA. Reaction R03990.
(6) trans-Tetradec-2-enoyl-CoA <=> (S)-3-Hydroxytetradecanoyl-CoA. (S)-3-Hydroxytetradecanoyl-CoA <=> trans-Tetradec-2-enoyl-CoA + H2O (R04740, EC 4.2.1.17). Catalysed by 3-hydroxyacyl-CoA dehydrogenase / enoyl-CoA hydratase / 3-hydroxybutyryl-CoA epimerase: fadJ; 3-hydroxyacyl-CoA dehydrogenase / enoyl-CoA hydratase / 3-hydroxybutyryl-CoA epimerase / enoyl-CoA isomerase: fadB.
(7) (S)-3-Hydroxytetradecanoyl-CoA <=> 3-Oxotetradecanoyl-CoA. (S)-3-Hydroxytetradecanoyl-CoA + NAD+ <=> 3-Oxotetradecanoyl-CoA + NADH (R04739, EC 1.1.1.35). Catalysed by 3-hydroxyacyl-CoA dehydrogenase / enoyl-CoA hydratase / 3-hydroxybutyryl-CoA epimerase: fadJ; 3-hydroxyacyl-CoA dehydrogenase / enoyl-CoA hydratase / 3-hydroxybutyryl-CoA epimerase / enoyl-CoA isomerase: fadB.
(8) 3-Oxotetradecanoyl-CoA <=> Lauroyl-CoA + Acetyl-CoA. Lauroyl-CoA + Acetyl-CoA <=> CoA + 3-Oxotetradecanoyl-CoA (R03858, EC 2.3.1.16). Catalysed by acetyl-CoA acyltransferase: fadA.
(9) Lauroyl-CoA => 2-trans-Dodecenoyl-CoA. Reaction R03857.
(10) 2-trans-Dodecenoyl-CoA <=> (S)-3-Hydroxydodecanoyl-CoA. (S)-3-Hydroxydodecanoyl-CoA <=> 2-trans-Dodecenoyl-CoA + H2O (R04170, EC 4.2.1.17). Catalysed by 3-hydroxyacyl-CoA dehydrogenase / enoyl-CoA hydratase / 3-hydroxybutyryl-CoA epimerase: fadJ; 3-hydroxyacyl-CoA dehydrogenase / enoyl-CoA hydratase / 3-hydroxybutyryl-CoA epimerase / enoyl-CoA isomerase: fadB.
(11) (S)-3-Hydroxydodecanoyl-CoA <=> 3-Oxododecanoyl-CoA. (S)-3-Hydroxydodecanoyl-CoA + NAD+ <=> 3-Oxododecanoyl-CoA + NADH + H+ (R04741, EC 1.1.1.35). Catalysed by 3-hydroxyacyl-CoA dehydrogenase / enoyl-CoA hydratase / 3-hydroxybutyryl-CoA epimerase: fadJ; 3-hydroxyacyl-CoA dehydrogenase / enoyl-CoA hydratase / 3-hydroxybutyryl-CoA epimerase / enoyl-CoA isomerase: fadB.
(12) 3-Oxododecanoyl-CoA <=> Decanoyl-CoA + Acetyl-CoA. Decanoyl-CoA + Acetyl-CoA <=> CoA + 3-Oxododecanoyl-CoA (R04742, EC 2.3.1.16). Catalysed by acetyl-CoA acyltransferase: fadA.
(13) Decanoyl-CoA => trans-Dec-2-enoyl-CoA. Reaction R04754.
(14) trans-Dec-2-enoyl-CoA <=> (S)-Hydroxydecanoyl-CoA. (S)-Hydroxydecanoyl-CoA <=> trans-Dec-2-enoyl-CoA + H2O (R04744, EC 4.2.1.17). Catalysed by 3-hydroxyacyl-CoA dehydrogenase / enoyl-CoA hydratase / 3-hydroxybutyryl-CoA epimerase: fadJ; 3-hydroxyacyl-CoA dehydrogenase / enoyl-CoA hydratase / 3-hydroxybutyryl-CoA epimerase / enoyl-CoA isomerase: fadB.
(15) (S)-Hydroxydecanoyl-CoA <=> 3-Oxodecanoyl-CoA. Reaction R04743.
(16) 3-Oxodecanoyl-CoA <=> Octanoyl-CoA + Acetyl-CoA. Octanoyl-CoA + Acetyl-CoA <=> CoA + 3-Oxodecanoyl-CoA (R03778, EC 2.3.1.16). Catalysed by acetyl-CoA acyltransferase: fadA.
(17) Octanoyl-CoA => trans-Oct-2-enoyl-CoA. Reaction R03777.
(18) trans-Oct-2-enoyl-CoA <=> (S)-3-Hydroxyoctanoyl-CoA. (S)-3-Hydroxyoctanoyl-CoA <=> trans-Oct-2-enoyl-CoA + H2O (R04746, EC 4.2.1.17). Catalysed by 3-hydroxyacyl-CoA dehydrogenase / enoyl-CoA hydratase / 3-hydroxybutyryl-CoA epimerase: fadJ; 3-hydroxyacyl-CoA dehydrogenase / enoyl-CoA hydratase / 3-hydroxybutyryl-CoA epimerase / enoyl-CoA isomerase: fadB.
(19) (S)-3-Hydroxyoctanoyl-CoA <=> 3-Oxooctanoyl-CoA. (S)-3-Hydroxyoctanoyl-CoA + NAD+ <=> 3-Oxooctanoyl-CoA + NADH + H+ (R04745, EC 1.1.1.35). Catalysed by 3-hydroxyacyl-CoA dehydrogenase / enoyl-CoA hydratase / 3-hydroxybutyryl-CoA epimerase: fadJ; 3-hydroxyacyl-CoA dehydrogenase / enoyl-CoA hydratase / 3-hydroxybutyryl-CoA epimerase / enoyl-CoA isomerase: fadB.
(20) 3-Oxooctanoyl-CoA <=> Hexanoyl-CoA + Acetyl-CoA. Hexanoyl-CoA + Acetyl-CoA <=> CoA + 3-Oxooctanoyl-CoA (R04747, EC 2.3.1.16). Catalysed by acetyl-CoA acyltransferase: fadA.
(21) Hexanoyl-CoA => trans-Hex-2-enoyl-CoA. Reaction R04751.
(22) trans-Hex-2-enoyl-CoA <=> (S)-Hydroxyhexanoyl-CoA. (S)-Hydroxyhexanoyl-CoA <=> trans-Hex-2-enoyl-CoA + H2O (R04749, EC 4.2.1.17). Catalysed by 3-hydroxyacyl-CoA dehydrogenase / enoyl-CoA hydratase / 3-hydroxybutyryl-CoA epimerase: fadJ; 3-hydroxyacyl-CoA dehydrogenase / enoyl-CoA hydratase / 3-hydroxybutyryl-CoA epimerase / enoyl-CoA isomerase: fadB.
(23) (S)-Hydroxyhexanoyl-CoA <=> 3-Oxohexanoyl-CoA. (S)-Hydroxyhexanoyl-CoA + NAD+ <=> 3-Oxohexanoyl-CoA + NADH + H+ (R04748, EC 1.1.1.35). Catalysed by 3-hydroxyacyl-CoA dehydrogenase / enoyl-CoA hydratase / 3-hydroxybutyryl-CoA epimerase: fadJ; 3-hydroxyacyl-CoA dehydrogenase / enoyl-CoA hydratase / 3-hydroxybutyryl-CoA epimerase / enoyl-CoA isomerase: fadB.
(24) 3-Oxohexanoyl-CoA <=> Butanoyl-CoA + Acetyl-CoA. Acetyl-CoA + Butanoyl-CoA <=> CoA + 3-Oxohexanoyl-CoA (R01177, EC 2.3.1.16). Catalysed by acetyl-CoA acyltransferase: fadA.
(25) Butanoyl-CoA <=> Crotonoyl-CoA. Reaction R01175.
(26) Crotonoyl-CoA <=> (S)-3-Hydroxybutanoyl-CoA. (S)-3-Hydroxybutanoyl-CoA <=> Crotonoyl-CoA + H2O (R03026, EC 4.2.1.17). Catalysed by 3-hydroxyacyl-CoA dehydrogenase / enoyl-CoA hydratase / 3-hydroxybutyryl-CoA epimerase: fadJ; 3-hydroxyacyl-CoA dehydrogenase / enoyl-CoA hydratase / 3-hydroxybutyryl-CoA epimerase / enoyl-CoA isomerase: fadB.
(27) (S)-3-Hydroxybutanoyl-CoA <=> Acetoacetyl-CoA. (S)-3-Hydroxybutanoyl-CoA + NAD+ <=> Acetoacetyl-CoA + NADH + H+ (R01975, EC 1.1.1.35). Catalysed by 3-hydroxyacyl-CoA dehydrogenase / enoyl-CoA hydratase / 3-hydroxybutyryl-CoA epimerase: fadJ; 3-hydroxyacyl-CoA dehydrogenase / enoyl-CoA hydratase / 3-hydroxybutyryl-CoA epimerase / enoyl-CoA isomerase: fadB.
(28) Acetoacetyl-CoA <=> Acetyl-CoA. 2 Acetyl-CoA <=> CoA + Acetoacetyl-CoA (R00238, EC 2.3.1.16). Catalysed by acetyl-CoA acyltransferase: fadA.

[Further reactions]
* Acetyl-CoA => Malonyl-CoA. ATP + Acetyl-CoA + HCO3- <=> ADP + Orthophosphate + Malonyl-CoA (R00742, EC 6.4.1.2). Catalysed by acetyl-CoA carboxylase, biotin carboxylase subunit: accC (Pan216_12080); acetyl-CoA carboxylase carboxyl transferase subunit beta: accD (Pan216_56480); acetyl-CoA carboxylase biotin carboxyl carrier protein: accB (Pan216_12090).
* Acetyl-CoA + Malonyl-[acyl-carrier protein] => Acetoacetyl-[acp]. Acetyl-CoA + Malonyl-[acyl-carrier protein] <=> Acetoacetyl-[acp] + CoA + CO2 (R10707, EC 2.3.1.180). Catalysed by 3-oxoacyl-[acyl-carrier-protein] synthase III: fabH_2 (Pan216_43440).
* Hexadecanoic acid => Palmitoyl-CoA. ATP + Hexadecanoic acid + CoA <=> AMP + Palmitoyl-CoA + Diphosphate (R01280, EC 6.2.1.3). Catalysed by long-chain-fatty-acid---CoA ligase: lcfB_1 (Pan216_26500), lcfB_2 (Pan216_34400).
* Hexadecanoyl-[acp] => 3-Oxostearoyl-[acp]. Hexadecanoyl-[acp] + Malonyl-[acyl-carrier protein] <=> 3-Oxostearoyl-[acp] + Acyl-carrier protein + CO2 (R07762, EC 2.3.1.179). Catalysed by 3-oxoacyl-[acyl-carrier-protein] synthase II: fabF_1, fabF_2, fabF_3, fabF_4, fabF_5, fabF_6, fabF_7, fabF_8.
* (2E)-Octadecenoyl-[acp] => Octadecanoyl-[acyl-carrier protein]. (2E)-Octadecenoyl-[acp] + NADH + H+ <=> Octadecanoyl-[acyl-carrier protein] + NAD+ (R07765, EC 1.3.1.9). Catalysed by enoyl-[acyl-carrier protein] reductase I: fabI_1, fabI_2.

The pathway described above: Fatty acid metabolism - Kolteria novifilia
KEGG pathway knv01212
Class: Pathway map

[Modules complete in this genome]
* beta-Oxidation, acyl-CoA synthesis (M00086)
* Fatty acid biosynthesis, elongation (M00083)
